tRNA charging in Escherichia coli str. K-12 substr. MG1655
Subsystem of ecoli_but (nlarusstone/cf_fba), a genome-scale metabolic model of Escherichia coli str. K-12 substr. MG1655. It holds 22 reactions and 24 genes.
The model file names no subsystems; reactions are grouped by the subsystem or pathway that their identifiers have in BiGG, VMH, KEGG or MetaCyc, so a group may be only a fragment of its pathway.

reaction | equation | compartment | EC | gene rule | PMID
Alanyl-tRNA synthetase | L-Alanine + ATP + tRNA(Ala) → L-Alanyl-tRNA(Ala) + AMP + Diphosphate | cytoplasm | 6.1.1.7 | alaS [b2697] | -
Arginyl-tRNA synthetase | L-Arginine + ATP + tRNA(Arg) → AMP + L-Arginyl-tRNA(Arg) + Diphosphate | cytoplasm | 6.1.1.19 | argS [b1876] | -
Asparaginyl-tRNA synthetase | L-Asparagine + ATP + tRNA(Asn) → AMP + L-Asparaginyl-tRNA(Asn) + Diphosphate | cytoplasm | 6.1.1.22 | asnS [b0930] | -
Aspartyl-tRNA synthetase | L-Aspartate + ATP + tRNA(Asp) → AMP + L-Aspartyl-tRNA(Asp) + Diphosphate | cytoplasm | 6.1.1.12, 6.1.1.23 | aspS [b1866] | -
Cysteinyl-tRNA synthetase | ATP + L-Cysteine + tRNA(Cys) → AMP + L-Cysteinyl-tRNA(Cys) + Diphosphate | cytoplasm | 6.1.1.15, 6.1.1.16 | cysS [b0526] | -
Glutaminyl-tRNA synthetase | ATP + L-Glutamine + tRNA(Gln) → AMP + L-Glutaminyl-tRNA(Gln) + Diphosphate | cytoplasm | 6.1.1.18 | glnS [b0680] | -
Glycyl-tRNA synthetase | ATP + Glycine + tRNA(Gly) → AMP + Glycyl-tRNA(Gly) + Diphosphate | cytoplasm | 6.1.1.14 | glyS [b3559] and glyQ [b3560] | -
Histidyl-tRNA synthetase | ATP + L-Histidine + tRNA(His) → AMP + L-Histidyl-tRNA(His) + Diphosphate | cytoplasm | 6.1.1.21 | hisS [b2514] | -
Isoleucyl-tRNA synthetase | ATP + L-Isoleucine + tRNA(Ile) → AMP + L-Isoleucyl-tRNA(Ile) + Diphosphate | cytoplasm | 6.1.1.5 | ileS [b0026] | -
Leucyl-tRNA synthetase | ATP + L-Leucine + tRNA(Leu) → AMP + L-Leucyl-tRNA(Leu) + Diphosphate | cytoplasm | 6.1.1.4 | leuS [b0642] | -
Lysyl-tRNA synthetase | ATP + L-Lysine + tRNA(Lys) → AMP + L-Lysine-tRNA (Lys) + Diphosphate | cytoplasm | 6.1.1.6 | lysU [b4129] or lysS [b2890] | -
Methionyl-tRNA synthetase | ATP + L-Methionine + tRNA(Met) → AMP + L-Methionyl-tRNA (Met) + Diphosphate | cytoplasm | 6.1.1.10 | metG [b2114] | -
Methionyl-tRNA formyltransferase | 10-Formyltetrahydrofolate + L-Methionyl-tRNA (Met) → N-Formylmethionyl-tRNA + H+ + 5,6,7,8-Tetrahydrofolate | cytoplasm | 2.1.2.9 | fmt [b3288] | -
Phenylalanyl-tRNA synthetase | ATP + L-Phenylalanine + tRNA(Phe) → AMP + L-Phenylalanyl-tRNA(Phe) + Diphosphate | cytoplasm | 6.1.1.20 | pheT [b1713] and pheS [b1714] | -
Prolyl-tRNA synthetase | ATP + L-Proline + tRNA(Pro) → AMP + Diphosphate + L-Prolyl-tRNA(Pro) | cytoplasm | 6.1.1.15 | proS [b0194] | -
Seryl-tRNA synthetase | ATP + L-Serine + tRNA(Ser) → AMP + Diphosphate + L-Seryl-tRNA(Ser) | cytoplasm | 6.1.1.11 | serS [b0893] | -
Seryl-tRNA synthetase (selenocystein) | ATP + L-Serine + tRNA(SeCys) → AMP + Diphosphate + L-Seryl-tRNA(Sec) | cytoplasm | 6.1.1.11 | serS [b0893] | -
selenocysteine synthase | Selenophosphate + L-Seryl-tRNA(Sec) → H+ + Phosphate + L-Selenocysteinyl-tRNA(Sec) | cytoplasm | 2.9.1.1 | selA [b3591] | -
Threonyl-tRNA synthetase | ATP + L-Threonine + tRNA(Thr) → AMP + Diphosphate + L-Threonyl-tRNA(Thr) | cytoplasm | 6.1.1.3 | thrS [b1719] | -
Tryptophanyl-tRNA synthetase | ATP + tRNA(Trp) + L-Tryptophan → AMP + Diphosphate + L-Tryptophanyl-tRNA(Trp) | cytoplasm | 6.1.1.2 | trpS [b3384] | -
tyrosyl-tRNA synthetase | ATP + tRNA(Tyr) + L-Tyrosine → AMP + Diphosphate + L-Tyrosyl-tRNA(Tyr) | cytoplasm | 6.1.1.1 | tyrS [b1637] | -
Valyl-tRNA synthetase | ATP + tRNA(Val) + L-Valine → AMP + Diphosphate + L-Valyl-tRNA(Val) | cytoplasm | 6.1.1.9 | valS [b4258] | -

Genes: alaS, argS, asnS, aspS, cysS, fmt, glnS, glyS, glyQ, hisS, ileS, leuS, lysU, lysS, metG, pheT, pheS, proS, selA, serS, thrS, trpS, tyrS, valS